1787.14 (emmamglass/ProbioticsAndWomensHealth): Arachidonic acid metabolism
Organism: Mycobacterium szulgai
4 reactions and 2 genes.
The model file names no subsystems; reactions are grouped by the subsystem or pathway that their identifiers have in BiGG, VMH, KEGG or MetaCyc, so a group may be only a fragment of its pathway.
Gene identifiers with a prefix, such as masy:DPH57_08340, appear to be sequence matches in KEGG and can belong to other species.

1. 5,6-EET hydrolase, EC 3.3.2.10
   5,6-DHET => 5,6-EET + H2O  (cytosol)
   Genes: masy:DPH57_08340 or tbh:Tbon_07320

2. 11,12-EET hydrolase, EC 3.3.2.10
   11,12-DHET => 11,12-EET + H2O  (cytosol)
   Genes: masy:DPH57_08340 or tbh:Tbon_07320

3. 8,9-EET hydrolase, EC 3.3.2.10
   8,9-DHET => 8,9-EET + H2O  (cytosol)
   Genes: masy:DPH57_08340 or tbh:Tbon_07320

4. 14,15-EET hydrolase, EC 3.3.2.10
   14,15-DHET => 14,15-EET + H2O  (cytosol)
   Genes: masy:DPH57_08340 or tbh:Tbon_07320

Genes: masy:DPH57_08340, tbh:Tbon_07320